One subsystem of blankName (QuantitativeBiology/ai-hackathon-humangem), a genome-scale metabolic model of Homo sapiens: 25 reactions and 13 genes.

reaction | equation | compartment | EC | gene rule | PMID
ATP:pantothenate 4'-phosphotransferase | ATP + pantetheine → ADP + H+ + phosphopantetheine | mitochondria | 2.7.1.33, 2.7.1.34 | PANK3 or PANK2 or PANK1 | 13163064, 15105273, 15659606
[Acyl-carrier-protein] 4'-pantetheine-phosphohydrolase | H+ + mitoApo-[ACP] + phosphopantetheine → H2O + mitoACP | mitochondria | 3.1.4.14 | - | 5553404, 5671058
ATP:pantetheine-4'-phosphate adenylyltransferase | ATP + H+ + phosphopantetheine → dephospho-CoA + PPi | mitochondria | 2.7.7.3 | COASY | 11923312, 11994049, 13163064, 15893380
ATP:dephospho-CoA 3'-phosphotransferase | ATP + dephospho-CoA → ADP + CoA + H+ | mitochondria | 2.7.1.24 | COASY | 11923312, 11994049, 13163064, 15893380
ATP:pantothenate 4'-phosphotransferase | (R)-4-phosphopantothenoyl-cysteine + ADP + H+ ⇌ ATP + N-pantothenoylcysteine | mitochondria | 2.7.1.33 | PANK3 or PANK2 or PANK1 | 10625688, 13630913, 15105273, 15659606, 16040613
N-[(R)-4'-Phosphopantothenoyl]-L-cysteine carboxy-lyase | (R)-4-phosphopantothenoyl-cysteine + H+ → CO2 + phosphopantetheine | mitochondria | 4.1.1.36 | PPCDC | 11923312, 13630913, 15893380, 4459135, 6061681
MAR07731 | CoA + H2O → dephospho-CoA + Pi | lysosome | 3.1.3.2 | ACP2 | -
Pantothenate Kinase, Mitochondrial | ATP + pantothenate → ADP + H+ + D-4-phosphopantothenate | mitochondria | 2.7.1.33 | PANK2 | 11479594, 11923312, 12554685
Lysosomal Acid Phosphorylase (CoA) | H2O + CoA → Pi + dephospho-CoA | extracellular | - | - | -
Pyrophasphatase (Dephospho Coenzyme A, Extracellular) | H2O + dephospho-CoA → AMP + 2 H+ + phosphopantetheine | extracellular | - | - | -
Phosphatase, Extracellular | H2O + phosphopantetheine → Pi + pantetheine | extracellular | - | - | -
ATP:dephospho-CoA 3'-phosphotransferase | ATP + dephospho-CoA → ADP + CoA + H+ | cytosol | 2.7.1.24 | COASY | 11923312, 11994049, 13163064, 15893380
[Acyl-carrier-protein] 4'-pantetheine-phosphohydrolase | [ACP] + H2O → apo-[ACP] + H+ + phosphopantetheine | cytosol | 3.1.4.14 | - | 220505, 5671058
CoA:apo-[acyl-carrier-protein] pantetheinephosphotransferase | apo-[ACP] + CoA → [ACP] + H+ + PAP | cytosol | 2.7.8.- | AASDHPPT | 12815048, 4561013
N-[(R)-4'-Phosphopantothenoyl]-L-cysteine carboxy-lyase | (R)-4-phosphopantothenoyl-cysteine + H+ ⇌ CO2 + phosphopantetheine | cytosol | 4.1.1.36 | PPCDC | 11923312, 13630913, 15893380, 4459135, 6061681
ATP:pantetheine-4'-phosphate adenylyltransferase | ATP + H+ + phosphopantetheine → dephospho-CoA + PPi | cytosol | 2.7.7.3 | COASY | 11923312, 11994049, 13163064, 15893380
Dephospho-CoA nucleotidohydrolase | dephospho-CoA + H2O → AMP + 2 H+ + phosphopantetheine | cytosol | 3.6.1.9 | ENPP3 or ENPP1 | 11579996, 11946484
pantetheine-4'-phosphate phosphohydrolase | H2O + phosphopantetheine → pantetheine + Pi | cytosol | - | PANK4 | -
ATP:pantothenate 4'-phosphotransferase | ATP + pantetheine → ADP + H+ + phosphopantetheine | cytosol | 2.7.1.33, 2.7.1.34 | PANK3 or PANK2 or PANK1 | 13163064, 15105273, 15659606
(R)-pantetheine amidohydrolase | H2O + pantetheine ⇌ cysteamine + pantothenate | cytosol | 3.5.1.92 | VNN1 or VNN2 | 13163064
ATP:pantothenate 4'-phosphotransferase | ATP + pantothenate → ADP + D-4-phosphopantothenate + H+ | cytosol | 2.7.1.33 | PANK3 or PANK2 or PANK1 | 10625688, 11923312, 13630913, 15105273, 15659606, 15893380, 16040613, 17242360, 2995137, 2999132, 4337331, 7084227
(R)-4'-phosphopantothenate:L-cysteine ligase | CTP + cysteine + D-4-phosphopantothenate → (R)-4-phosphopantothenoyl-cysteine + CMP + H+ + PPi | cytosol | 6.3.2.5 | PPCS | 11923312, 12906824, 15893380
ATP:pantothenate 4'-phosphotransferase | (R)-4-phosphopantothenoyl-cysteine + ADP + H+ ⇌ ATP + N-pantothenoylcysteine | cytosol | 2.7.1.33 | PANK3 or PANK2 or PANK1 | 10625688, 13630913, 15105273, 15659606, 16040613
N-((R)-Pantothenoyl)-L-cysteine carboxy-lyase | H+ + N-pantothenoylcysteine → CO2 + pantetheine | cytosol | 4.1.1.30 | - | 13163064
Phosphopantothenate-Cysteine Ligase | ATP + cysteine + D-4-phosphopantothenate → (R)-4-phosphopantothenoyl-cysteine + AMP + H+ + PPi | cytosol | 3.1.3.4 | PPCS | -

Subsystem: Pantothenate and CoA metabolism